One subsystem of Model Exported from COBRA Toolbox (emilpaulitz/PCM), a genome-scale metabolic model of Arabidopsis thaliana: 23 reactions and 35 genes.

- Adenosine 5-triphosphate + Aspartate => Adenosine 5-diphosphate + Aspartyl-4-phosphate in the chloroplast. ATP:L-aspartate 4-phosphotransferase (EC 2.7.2.4), encoded by LOC110868570 or LOC110879567 or LOC110924030 or LOC110926416 or lcl_NC_035449.2_prot_XP_022025871.1_2278 or lcl_NC_035449.2_prot_XP_022025872.1_2279 or lcl_NC_035449.2_prot_XP_022025873.1_2277. Rhea 23776, 23777; KEGG R00480; MetaNetX MNXR96085.
- Nicotinamide adenine dinucleotide phosphate + Orthophosphate + Aspartate 4-semialdehyde <=> Nicotinamide adenine dinucleotide phosphate - reduced + H+, proton + Aspartyl-4-phosphate in the chloroplast. L-Aspartate-4-semialdehyde:NADP+ oxidoreductase (phosphorylating) (EC 1.2.1.11), encoded by LOC110894530. Rhea 24284, 24285; KEGG R02291; MetaNetX MNXR96039.
- alpha-Ketoglutarate, 2-Oxoglutarate + H+, proton + Cysteine <=> Glutamate + Mercaptopyruvate in the chloroplast. L-Cysteine:2-oxoglutarate aminotransferase (EC 2.6.1.1), encoded by LOC110898604 or LOC110911986 or LOC110923256 or lcl_NC_035434.2_prot_XP_022023098.1_2455 or lcl_NC_035445.2_prot_XP_022001100.1_2074 or lcl_NC_035445.2_prot_XP_022001101.1_2075. Rhea 17441, 17442; KEGG R00895; MetaNetX MNXR153293.
- alpha-Ketoglutarate, 2-Oxoglutarate + O-Phosphoserine <=> Glutamate + 3-Phosphohydroxypyruvate in the chloroplast. 3-Phosphoserine:2-oxoglutarate aminotransferase (EC 2.6.1.52), encoded by LOC110872406. Rhea 14329, 14330; KEGG R04173; MetaNetX MNXR162393.
- Nicotinamide adenine dinucleotide + 3-Phosphoglycerate <=> Nicotinamide adenine dinucleotide - reduced + H+, proton + 3-Phosphohydroxypyruvate in the chloroplast. 3-Phospho-D-glycerate:NAD+ 2-oxidoreductase (EC 1.1.1.95), encoded by LOC110885627 or LOC110915392 or LOC110935433 or lcl_NC_035442.2_prot_XP_021989020.1_2574 or lcl_NC_035448.2_prot_XP_022015768.1_1317. Rhea 12641, 12642; KEGG R01513; MetaNetX MNXR102527.
- Nicotinamide adenine dinucleotide + Homoserine <=> Nicotinamide adenine dinucleotide - reduced + H+, proton + Aspartate 4-semialdehyde in the chloroplast. L-Homoserine:NAD+ oxidoreductase (EC 1.1.1.3), encoded by LOC110879567. Rhea 15757, 15758; KEGG R01773; MetaNetX MNXR100735.
- Nicotinamide adenine dinucleotide phosphate + Homoserine <=> Nicotinamide adenine dinucleotide phosphate - reduced + H+, proton + Aspartate 4-semialdehyde in the chloroplast. L-homoserine:NADP+ oxidoreductase (EC 1.1.1.3), encoded by LOC110879567. Rhea 15761, 15762; KEGG R01775; MetaNetX MNXR100734.
- H+, proton + Hydrosulfide + O-Phosphoserine => Orthophosphate + Cysteine in the chloroplast. O-phospho-L-serine:hydrogen-sulfide 2-amino-2-carboxyethyltransferase (EC 2.5.1.47), encoded by LOC110927332 or lcl_NC_035434.2_prot_XP_022026690.1_3526. Rhea 10252, 10253; KEGG R07274; MetaNetX MNXR191292.
- Cysteine + O-Succinyl-L-homoserine <=> Cystathionine + Succinate in the chloroplast. O-succinyl-L-homoserine succinate-lyase (adding cysteine) (EC 2.5.1.48), no gene assigned. Rhea 20397, 20398; KEGG R03260; MetaNetX MNXR104380. Imported from aragem model, gpr from Uniprot
- Serine + Homocysteine <=> H2O, water + Cystathionine in the chloroplast. L-serine hydro-lyase (adding homocysteine; L-cystathionine-forming) (EC 4.2.1.22), encoded by GRMZM2G569855_T02.CDS or GRMZM2G155323_T02.CDS or GRMZM2G082185_T01.CDS or GRMZM2G569855_T01.CDS or GRMZM2G155323_T01.CDS. Rhea 10112, 10113; KEGG R01290; MetaNetX MNXR97019. Evidence and GPR from Uniprot or BRENDA
- H2O, water + D-Cysteine => Ammonia + Pyruvate + H+, proton + Hydrosulfide in the chloroplast. D-cysteine sulfide-lyase (deaminating; pyruvate-forming) (EC 4.4.1.15), no gene assigned. Rhea 11268, 11269; KEGG R01874; MetaNetX MNXR96992. Imported from aragem model, gpr from Uniprot
- H+, proton + Hydrosulfide + O-Succinyl-L-homoserine => Homocysteine + Succinate in the chloroplast. O4-succinyl-L-homoserine:hydrogen sulfide S-(3-amino-3-carboxypropyl)transferase; (EC 2.5.1.48), no gene assigned. Rhea 27826, 27827; KEGG R01288; MetaNetX MNXR104382. Imported from aragem model, gpr from Uniprot
- Homocysteine + 5-Methyltetrahydropteroyltri-L-glutamate => L-Methionine + Tetrahydropteroyltri-L-glutamate in the chloroplast. 5-Methyltetrahydropteroyltri-L-glutamate:L-homocysteine S-methyltransferase (EC 2.1.1.14), encoded by lcl_NC_035439.2_prot_XP_021973360.1_2360. Rhea 21196, 21197; KEGG R04405; MetaNetX MNXR145603.
- H2O, water + Adenosine 5-triphosphate + L-Methionine => Orthophosphate + Diphosphate, Pyrophosphate + S-Adenosylmethionine in the chloroplast. ATP:L-methionine S-adenosyltransferase (EC 2.5.1.6), encoded by GRMZM2G120302_T02.CDS or GRMZM2G120302_T01.CDS. Rhea 21080, 21081; KEGG R00177; MetaNetX MNXR198486. Evidence and GPR from Uniprot or BRENDA
- H+, proton + Homoserine + Succinyl-CoA <=> Coenzyme A + O-Succinyl-L-homoserine in the chloroplast. succinyl-CoA:L-homoserine O-succinyltransferase (EC 2.3.1.46), encoded by unknown gene. Rhea 22008, 22009; KEGG R01777; MetaNetX MNXR188241.
- H2O, water + O-Succinyl-L-homoserine => Ammonia + 2-Oxobutanoate + Succinate in the chloroplast. O-succinyl-L-homoserine succinate-lyase (deaminating; 2-oxobutanoate-forming) (EC 2.5.1.48), no gene assigned. KEGG R00999; MetaNetX MNXR104384. Imported from aragem model, gpr from Uniprot
- Hydrosulfide + O-Acetyl-L-serine => Acetate + Cysteine in the chloroplast. O3-acetyl-L-serine:hydrogen-sulfide 2-amino-2-carboxyethyltransferase; (EC 2.5.1.47), encoded by LOC110927332 or lcl_NC_035434.2_prot_XP_022026690.1_3526. Rhea 14829, 14830; KEGG R00897; MetaNetX MNXR97007.
- Cysteine => D-Cysteine in the chloroplast. cysteine racemase (EC 5.1.1.10), encoded by unknown gene. Rhea 59272, 59273; KEGG R00903; MetaNetX MNXR106740. Evidence and GPR from Uniprot or BRENDA
- H2O, water + Adenosylhomocysteine => Homocysteine + Adenosine in the chloroplast. S-adenosyl-L-homocysteine hydrolase (EC 3.13.2.1), encoded by Potri.001G320500 or Potri.017G059400. Rhea 21708, 21709; KEGG R00192; MetaNetX MNXR190611. Evidence and GPR from Uniprot or BRENDA
- Mercaptopyruvate + Thioredoxin => Pyruvate + 2 H+, proton + Hydrosulfide + Thioredoxin disulfide in the chloroplast. 3-mercaptopyruvate:sulfide sulfurtransferase (EC 2.8.1.2), no gene assigned. KEGG R03105; MetaNetX MNXR146788. Evidence and GPR from Uniprot or BRENDA
- Adenosine 5-triphosphate + Homoserine => Adenosine 5-diphosphate + H+, proton + O-Phosphohomoserine in the chloroplast. H-Ser kinase (EC 2.7.1.39), encoded by LOC110915791. Rhea 13985, 13986; KEGG R01771; MetaNetX MNXR100737.
- O-Acetyl-L-serine + Thiosulfate => Acetate + H+, proton + S-Sulfo-L-cysteine in the chloroplast. O-acetyl-L-serine:thiosulfate 2-amino-2-carboxyethyltransferase (EC 2.5.1.144), encoded by CS26. Rhea 30891, 30892; KEGG R03132; MetaNetX MNXR152865. Imported from aragem model, gpr from Uniprot
- Serine => H2O, water + Dehydroalanine in the chloroplast. L-serine hydro-lyase (EC 4.3.1.17), encoded by P25306. Rhea 40663, 40664; KEGG R00590; MetaNetX MNXR104344. Evidence and GPR from Uniprot or BRENDA

Subsystem: Cysteine and methionine metabolism